Calvin-Benson cycle in an organism or community that the file does not name
Subsystem of Model Exported from COBRA Toolbox (emilpaulitz/PCM), a genome-scale metabolic model of an organism or community that the file does not name. It holds 65 reactions and 28 genes.

reaction | equation | compartment | EC | gene rule | PMID
R00343: (S)-malate:NADP+ oxidoreductase | Nicotinamide adenine dinucleotide phosphate + Malate → Nicotinamide adenine dinucleotide phosphate - reduced + Oxaloacetate + H+, proton | chloroplast | 1.1.1.82 | ATKyr_1_5G57140 | -
R00343_REV: (S)-malate:NADP+ oxidoreductase (reversible) | Nicotinamide adenine dinucleotide phosphate - reduced + Oxaloacetate + H+, proton → Nicotinamide adenine dinucleotide phosphate + Malate | chloroplast | 1.1.1.82 | ATKyr_1_5G57140 | -
R00355_REV_EXP_1: L-Aspartate:2-oxoglutarate aminotransferase (reversible) | Glutamate + Oxaloacetate → alpha-Ketoglutarate, 2-Oxoglutarate + Aspartate | chloroplast | 2.6.1.1 | ATKyr_1_2G23420 | -
R00355_EXP_1: L-Aspartate:2-oxoglutarate aminotransferase | alpha-Ketoglutarate, 2-Oxoglutarate + Aspartate → Glutamate + Oxaloacetate | chloroplast | 2.6.1.1 | ATKyr_1_2G23420 | -
R00355_REV_EXP_2: L-Aspartate:2-oxoglutarate aminotransferase (reversible) | Glutamate + Oxaloacetate → alpha-Ketoglutarate, 2-Oxoglutarate + Aspartate | chloroplast | 2.6.1.1 | ATKyr_1_4G39250 | -
R00355_EXP_2: L-Aspartate:2-oxoglutarate aminotransferase | alpha-Ketoglutarate, 2-Oxoglutarate + Aspartate → Glutamate + Oxaloacetate | chloroplast | 2.6.1.1 | ATKyr_1_4G39250 | -
R01061_REV_EXP_1: D-glyceraldehyde-3-phosphate:NAD+ oxidoreductase (phosphorylating) (reversible) | Nicotinamide adenine dinucleotide - reduced + H+, proton + 3-Phospho-D-glyceroyl phosphate → Orthophosphate + Glyceraldehyde 3-phosphate + Nicotinamide adenine dinucleotide | chloroplast | 1.2.1.12 | ATKyr_1_1G25100 | -
R01015: D-glyceraldehyde-3-phosphate aldose-ketose-isomerase | Glyceraldehyde 3-phosphate → glycerone phosphate | chloroplast | 5.3.1.1 | ATKyr_1_2G22440 | -
R01015_REV: D-glyceraldehyde-3-phosphate aldose-ketose-isomerase (reversible) | glycerone phosphate → Glyceraldehyde 3-phosphate | chloroplast | 5.3.1.1 | ATKyr_1_2G22440 | -
R01061_EXP_1: D-glyceraldehyde-3-phosphate:NAD+ oxidoreductase (phosphorylating) | Orthophosphate + Glyceraldehyde 3-phosphate + Nicotinamide adenine dinucleotide → Nicotinamide adenine dinucleotide - reduced + H+, proton + 3-Phospho-D-glyceroyl phosphate | chloroplast | 1.2.1.12 | ATKyr_1_1G25100 | -
R01061_REV_EXP_2: D-glyceraldehyde-3-phosphate:NAD+ oxidoreductase (phosphorylating) (reversible) | Nicotinamide adenine dinucleotide - reduced + H+, proton + 3-Phospho-D-glyceroyl phosphate → Orthophosphate + Glyceraldehyde 3-phosphate + Nicotinamide adenine dinucleotide | chloroplast | 1.2.1.12 | ATKyr_1_1G71690 | -
R01061_EXP_2: D-glyceraldehyde-3-phosphate:NAD+ oxidoreductase (phosphorylating) | Orthophosphate + Glyceraldehyde 3-phosphate + Nicotinamide adenine dinucleotide → Nicotinamide adenine dinucleotide - reduced + H+, proton + 3-Phospho-D-glyceroyl phosphate | chloroplast | 1.2.1.12 | ATKyr_1_1G71690 | -
R01063_EXP_1: D-glyceraldehyde-3-phosphate:NADP+ oxidoreductase (phosphorylating) | Nicotinamide adenine dinucleotide phosphate - reduced + H+, proton + 3-Phospho-D-glyceroyl phosphate → Nicotinamide adenine dinucleotide phosphate + Orthophosphate + Glyceraldehyde 3-phosphate | chloroplast | 1.2.1.13 | ATKyr_1_3G35770 | -
R01067_EXP_1: D-Fructose 6-phosphate:D-glyceraldehyde-3-phosphate glycolaldehyde transferase | D-Fructose 6-phosphate + Glyceraldehyde 3-phosphate → 2 H+, proton + Xylulose 5-phosphate + Erythrose 4-phosphate | chloroplast | 2.2.1.1 | ATKyr_1_2G45670 | -
R01063_EXP_2: D-glyceraldehyde-3-phosphate:NADP+ oxidoreductase (phosphorylating) | Nicotinamide adenine dinucleotide phosphate - reduced + H+, proton + 3-Phospho-D-glyceroyl phosphate → Nicotinamide adenine dinucleotide phosphate + Orthophosphate + Glyceraldehyde 3-phosphate | chloroplast | 1.2.1.13 | ATKyr_1_1G21790 and ATKyr_1_1G42080 | -
R01067_EXP_2: D-Fructose 6-phosphate:D-glyceraldehyde-3-phosphate glycolaldehyde transferase | D-Fructose 6-phosphate + Glyceraldehyde 3-phosphate → 2 H+, proton + Xylulose 5-phosphate + Erythrose 4-phosphate | chloroplast | 2.2.1.1 | ATKyr_1_3G55550 | -
R01063_EXP_3: D-glyceraldehyde-3-phosphate:NADP+ oxidoreductase (phosphorylating) | Nicotinamide adenine dinucleotide phosphate - reduced + H+, proton + 3-Phospho-D-glyceroyl phosphate → Nicotinamide adenine dinucleotide phosphate + Orthophosphate + Glyceraldehyde 3-phosphate | chloroplast | 1.2.1.13 | ATKyr_1_1G21790 and ATKyr_1_3G35770 | -
R01068_REV_EXP_1: D-fructose-1,6-bisphosphate D-glyceraldehyde-3-phosphate-lyase (glycerone-phosphate-forming) (reversible) | 4 H+, proton + glycerone phosphate + Glyceraldehyde 3-phosphate → Fructose 1,6-bisphosphate | chloroplast | 4.1.2.13 | ATKyr_1_2G11490 | -
R00762: D-Fructose-1,6-bisphosphate 1-phosphohydrolase | H2O, water + Fructose 1,6-bisphosphate → Orthophosphate + 2 H+, proton + D-Fructose 6-phosphate | chloroplast | 3.1.3.11 | ATKyr_1_3G49260 | -
R01063_EXP_4: D-glyceraldehyde-3-phosphate:NADP+ oxidoreductase (phosphorylating) | Nicotinamide adenine dinucleotide phosphate - reduced + H+, proton + 3-Phospho-D-glyceroyl phosphate → Nicotinamide adenine dinucleotide phosphate + Orthophosphate + Glyceraldehyde 3-phosphate | chloroplast | 1.2.1.13 | ATKyr_1_1G42080 and ATKyr_1_3G35770 | -
R01068_REV_EXP_2: D-fructose-1,6-bisphosphate D-glyceraldehyde-3-phosphate-lyase (glycerone-phosphate-forming) (reversible) | 4 H+, proton + glycerone phosphate + Glyceraldehyde 3-phosphate → Fructose 1,6-bisphosphate | chloroplast | 4.1.2.13 | ATKyr_1_2G22600 | -
R01068_EXP_1: D-fructose-1,6-bisphosphate D-glyceraldehyde-3-phosphate-lyase (glycerone-phosphate-forming) | Fructose 1,6-bisphosphate → 4 H+, proton + glycerone phosphate + Glyceraldehyde 3-phosphate | chloroplast | 4.1.2.13 | ATKyr_1_2G11490 | -
R01067_REV_EXP_1: D-Fructose 6-phosphate:D-glyceraldehyde-3-phosphate glycolaldehyde transferase (reversible) | 2 H+, proton + Xylulose 5-phosphate + Erythrose 4-phosphate → D-Fructose 6-phosphate + Glyceraldehyde 3-phosphate | chloroplast | 2.2.1.1 | ATKyr_1_2G45670 | -
R01068_REV_EXP_3: D-fructose-1,6-bisphosphate D-glyceraldehyde-3-phosphate-lyase (glycerone-phosphate-forming) (reversible) | 4 H+, proton + glycerone phosphate + Glyceraldehyde 3-phosphate → Fructose 1,6-bisphosphate | chloroplast | 4.1.2.13 | ATKyr_1_4G46230 | -
R01068_EXP_2: D-fructose-1,6-bisphosphate D-glyceraldehyde-3-phosphate-lyase (glycerone-phosphate-forming) | Fructose 1,6-bisphosphate → 4 H+, proton + glycerone phosphate + Glyceraldehyde 3-phosphate | chloroplast | 4.1.2.13 | ATKyr_1_2G22600 | -
R01067_REV_EXP_2: D-Fructose 6-phosphate:D-glyceraldehyde-3-phosphate glycolaldehyde transferase (reversible) | 2 H+, proton + Xylulose 5-phosphate + Erythrose 4-phosphate → D-Fructose 6-phosphate + Glyceraldehyde 3-phosphate | chloroplast | 2.2.1.1 | ATKyr_1_3G55550 | -
R06861_REV_EXP_1: D-xylulose-5-phosphate:thiamin diphosphate glycolaldehydetransferase; (reversible) | Glyceraldehyde 3-phosphate + alpha,beta-Dihydroxyethyl-TPP → ThPP, Thiamine pyrophosphate + 2 H+, proton + Xylulose 5-phosphate | chloroplast | 2.2.1.1 | ATKyr_1_2G45670 | -
R06861_EXP_1: D-xylulose-5-phosphate:thiamin diphosphate glycolaldehydetransferase; | ThPP, Thiamine pyrophosphate + 2 H+, proton + Xylulose 5-phosphate → Glyceraldehyde 3-phosphate + alpha,beta-Dihydroxyethyl-TPP | chloroplast | 2.2.1.1 | ATKyr_1_2G45670 | -
R06861_REV_EXP_2: D-xylulose-5-phosphate:thiamin diphosphate glycolaldehydetransferase; (reversible) | Glyceraldehyde 3-phosphate + alpha,beta-Dihydroxyethyl-TPP → ThPP, Thiamine pyrophosphate + 2 H+, proton + Xylulose 5-phosphate | chloroplast | 2.2.1.1 | ATKyr_1_3G55550 | -
R06861_EXP_2: D-xylulose-5-phosphate:thiamin diphosphate glycolaldehydetransferase; | ThPP, Thiamine pyrophosphate + 2 H+, proton + Xylulose 5-phosphate → Glyceraldehyde 3-phosphate + alpha,beta-Dihydroxyethyl-TPP | chloroplast | 2.2.1.1 | ATKyr_1_3G55550 | -
R06863_REV_EXP_1: D-sedoheptulose-7-phosphate:thiamin diphosphate glycolaldehydetransferase (reversible) | D-Ribose 5-phosphate + alpha,beta-Dihydroxyethyl-TPP → ThPP, Thiamine pyrophosphate + 2 H+, proton + Sedoheptulose 7-phosphate | chloroplast | 2.2.1.1 | ATKyr_1_2G45670 | -
R06863_EXP_1: D-sedoheptulose-7-phosphate:thiamin diphosphate glycolaldehydetransferase | ThPP, Thiamine pyrophosphate + 2 H+, proton + Sedoheptulose 7-phosphate → D-Ribose 5-phosphate + alpha,beta-Dihydroxyethyl-TPP | chloroplast | 2.2.1.1 | ATKyr_1_2G45670 | -
R01056: D-ribose-5-phosphate aldose-ketose-isomerase | D-Ribose 5-phosphate → Ribulose 5-phosphate | chloroplast | 5.3.1.6 | ATKyr_1_3G13910 | -
R01056_REV: D-ribose-5-phosphate aldose-ketose-isomerase (reversible) | Ribulose 5-phosphate → D-Ribose 5-phosphate | chloroplast | 5.3.1.6 | ATKyr_1_3G13910 | -
R06863_REV_EXP_2: D-sedoheptulose-7-phosphate:thiamin diphosphate glycolaldehydetransferase (reversible) | D-Ribose 5-phosphate + alpha,beta-Dihydroxyethyl-TPP → ThPP, Thiamine pyrophosphate + 2 H+, proton + Sedoheptulose 7-phosphate | chloroplast | 2.2.1.1 | ATKyr_1_3G55550 | -
R06863_EXP_2: D-sedoheptulose-7-phosphate:thiamin diphosphate glycolaldehydetransferase | ThPP, Thiamine pyrophosphate + 2 H+, proton + Sedoheptulose 7-phosphate → D-Ribose 5-phosphate + alpha,beta-Dihydroxyethyl-TPP | chloroplast | 2.2.1.1 | ATKyr_1_3G55550 | -
Ru5PK_h: Ru5P kinase | Adenosine 5-triphosphate + Ribulose 5-phosphate → Adenosine 5-diphosphate + H+, proton + Ribulose 1,5-bisphosphate | chloroplast | 2.7.1.19 | ATKyr_1_1G38610 | -
R01512_REV_EXP_1: ATP:3-phospho-D-glycerate 1-phosphotransferase (reversible) | Adenosine 5-diphosphate + 3-Phospho-D-glyceroyl phosphate → Adenosine 5-triphosphate + 3-Phosphoglycerate | chloroplast | 2.7.2.3 | ATKyr_1_1G51510 | -
R01512_EXP_1: ATP:3-phospho-D-glycerate 1-phosphotransferase | Adenosine 5-triphosphate + 3-Phosphoglycerate → Adenosine 5-diphosphate + 3-Phospho-D-glyceroyl phosphate | chloroplast | 2.7.2.3 | ATKyr_1_1G51510 | -
R01512_REV_EXP_2: ATP:3-phospho-D-glycerate 1-phosphotransferase (reversible) | Adenosine 5-diphosphate + 3-Phospho-D-glyceroyl phosphate → Adenosine 5-triphosphate + 3-Phosphoglycerate | chloroplast | 2.7.2.3 | ATKyr_1_3G21670 | -
R01512_EXP_2: ATP:3-phospho-D-glycerate 1-phosphotransferase | Adenosine 5-triphosphate + 3-Phosphoglycerate → Adenosine 5-diphosphate + 3-Phospho-D-glyceroyl phosphate | chloroplast | 2.7.2.3 | ATKyr_1_3G21670 | -
RBC_h_EXP_1: RuBisCO | H2O, water + Ribulose 1,5-bisphosphate + CO2, carbon dioxide → 2 H+, proton + 2 3-Phosphoglycerate + rubisco carboxylation/oxygenation constraint | chloroplast | 4.1.1.39 | ATKyr_1_CG10260 and ATKyr_1_1G59830 | -
RBC_h_EXP_10: RuBisCO | H2O, water + Ribulose 1,5-bisphosphate + CO2, carbon dioxide → 2 H+, proton + 2 3-Phosphoglycerate + rubisco carboxylation/oxygenation constraint | chloroplast | 4.1.1.39 | ATKyr_1_CG10390 and ATKyr_1_5G38030 | -
RBC_h_EXP_11: RuBisCO | H2O, water + Ribulose 1,5-bisphosphate + CO2, carbon dioxide → 2 H+, proton + 2 3-Phosphoglycerate + rubisco carboxylation/oxygenation constraint | chloroplast | 4.1.1.39 | ATKyr_1_CG10510 and ATKyr_1_5G38010 | -
RBC_h_EXP_12: RuBisCO | H2O, water + Ribulose 1,5-bisphosphate + CO2, carbon dioxide → 2 H+, proton + 2 3-Phosphoglycerate + rubisco carboxylation/oxygenation constraint | chloroplast | 4.1.1.39 | ATKyr_1_CG10510 and ATKyr_1_5G38020 | -
RBC_h_EXP_13: RuBisCO | H2O, water + Ribulose 1,5-bisphosphate + CO2, carbon dioxide → 2 H+, proton + 2 3-Phosphoglycerate + rubisco carboxylation/oxygenation constraint | chloroplast | 4.1.1.39 | ATKyr_1_CG10510 and ATKyr_1_5G38030 | -
RBC_h_EXP_14: RuBisCO | H2O, water + Ribulose 1,5-bisphosphate + CO2, carbon dioxide → 2 H+, proton + 2 3-Phosphoglycerate + rubisco carboxylation/oxygenation constraint | chloroplast | 4.1.1.39 | ATKyr_1_CG10600 and ATKyr_1_5G38010 | -
RBC_h_EXP_15: RuBisCO | H2O, water + Ribulose 1,5-bisphosphate + CO2, carbon dioxide → 2 H+, proton + 2 3-Phosphoglycerate + rubisco carboxylation/oxygenation constraint | chloroplast | 4.1.1.39 | ATKyr_1_CG10600 and ATKyr_1_5G38020 | -
RBC_h_EXP_16: RuBisCO | H2O, water + Ribulose 1,5-bisphosphate + CO2, carbon dioxide → 2 H+, proton + 2 3-Phosphoglycerate + rubisco carboxylation/oxygenation constraint | chloroplast | 4.1.1.39 | ATKyr_1_CG10600 and ATKyr_1_5G38030 | -
RBC_h_EXP_2: RuBisCO | H2O, water + Ribulose 1,5-bisphosphate + CO2, carbon dioxide → 2 H+, proton + 2 3-Phosphoglycerate + rubisco carboxylation/oxygenation constraint | chloroplast | 4.1.1.39 | ATKyr_1_CG10390 and ATKyr_1_1G59830 | -
RBC_h_EXP_3: RuBisCO | H2O, water + Ribulose 1,5-bisphosphate + CO2, carbon dioxide → 2 H+, proton + 2 3-Phosphoglycerate + rubisco carboxylation/oxygenation constraint | chloroplast | 4.1.1.39 | ATKyr_1_CG10510 and ATKyr_1_1G59830 | -
RBC_h_EXP_4: RuBisCO | H2O, water + Ribulose 1,5-bisphosphate + CO2, carbon dioxide → 2 H+, proton + 2 3-Phosphoglycerate + rubisco carboxylation/oxygenation constraint | chloroplast | 4.1.1.39 | ATKyr_1_CG10600 and ATKyr_1_1G59830 | -
RBC_h_EXP_5: RuBisCO | H2O, water + Ribulose 1,5-bisphosphate + CO2, carbon dioxide → 2 H+, proton + 2 3-Phosphoglycerate + rubisco carboxylation/oxygenation constraint | chloroplast | 4.1.1.39 | ATKyr_1_CG10260 and ATKyr_1_5G38010 | -
RBC_h_EXP_6: RuBisCO | H2O, water + Ribulose 1,5-bisphosphate + CO2, carbon dioxide → 2 H+, proton + 2 3-Phosphoglycerate + rubisco carboxylation/oxygenation constraint | chloroplast | 4.1.1.39 | ATKyr_1_CG10260 and ATKyr_1_5G38020 | -
RBC_h_EXP_7: RuBisCO | H2O, water + Ribulose 1,5-bisphosphate + CO2, carbon dioxide → 2 H+, proton + 2 3-Phosphoglycerate + rubisco carboxylation/oxygenation constraint | chloroplast | 4.1.1.39 | ATKyr_1_CG10260 and ATKyr_1_5G38030 | -
RBC_h_EXP_8: RuBisCO | H2O, water + Ribulose 1,5-bisphosphate + CO2, carbon dioxide → 2 H+, proton + 2 3-Phosphoglycerate + rubisco carboxylation/oxygenation constraint | chloroplast | 4.1.1.39 | ATKyr_1_CG10390 and ATKyr_1_5G38010 | -
RBC_h_EXP_9: RuBisCO | H2O, water + Ribulose 1,5-bisphosphate + CO2, carbon dioxide → 2 H+, proton + 2 3-Phosphoglycerate + rubisco carboxylation/oxygenation constraint | chloroplast | 4.1.1.39 | ATKyr_1_CG10390 and ATKyr_1_5G38020 | -
R01829_REV_EXP_1: sedoheptulose 1,7-bisphosphate D-glyceraldehyde-3-phosphate-lyase (reversible) | glycerone phosphate + Erythrose 4-phosphate → Sedoheptulose 1,7-bisphosphate | chloroplast | 4.1.2.13 | ATKyr_1_2G11490 | -
R01829_EXP_1: sedoheptulose 1,7-bisphosphate D-glyceraldehyde-3-phosphate-lyase | Sedoheptulose 1,7-bisphosphate → glycerone phosphate + Erythrose 4-phosphate | chloroplast | 4.1.2.13 | ATKyr_1_2G11490 | -
R01829_REV_EXP_2: sedoheptulose 1,7-bisphosphate D-glyceraldehyde-3-phosphate-lyase (reversible) | glycerone phosphate + Erythrose 4-phosphate → Sedoheptulose 1,7-bisphosphate | chloroplast | 4.1.2.13 | ATKyr_1_2G22600 | -
R01829_EXP_2: sedoheptulose 1,7-bisphosphate D-glyceraldehyde-3-phosphate-lyase | Sedoheptulose 1,7-bisphosphate → glycerone phosphate + Erythrose 4-phosphate | chloroplast | 4.1.2.13 | ATKyr_1_2G22600 | -
R01829_REV_EXP_3: sedoheptulose 1,7-bisphosphate D-glyceraldehyde-3-phosphate-lyase (reversible) | glycerone phosphate + Erythrose 4-phosphate → Sedoheptulose 1,7-bisphosphate | chloroplast | 4.1.2.13 | ATKyr_1_4G46230 | -
R01829_EXP_3: sedoheptulose 1,7-bisphosphate D-glyceraldehyde-3-phosphate-lyase | Sedoheptulose 1,7-bisphosphate → glycerone phosphate + Erythrose 4-phosphate | chloroplast | 4.1.2.13 | ATKyr_1_4G46230 | -
R01845: Sedoheptulose 1,7-bisphosphate 1-phosphohydrolase | H2O, water + Sedoheptulose 1,7-bisphosphate → Orthophosphate + Sedoheptulose 7-phosphate | chloroplast | 3.1.3.11, 3.1.3.37 | ATKyr_1_3G50970 | -
R01068_EXP_3: D-fructose-1,6-bisphosphate D-glyceraldehyde-3-phosphate-lyase (glycerone-phosphate-forming) | Fructose 1,6-bisphosphate → 4 H+, proton + glycerone phosphate + Glyceraldehyde 3-phosphate | chloroplast | 4.1.2.13 | ATKyr_1_4G46230 | -

Genes: ATKyr_1_5G57140, ATKyr_1_2G23420, ATKyr_1_4G39250, ATKyr_1_3G49260, ATKyr_1_2G22440, ATKyr_1_3G13910, ATKyr_1_1G25100, ATKyr_1_1G71690, ATKyr_1_3G35770, ATKyr_1_1G21790, ATKyr_1_1G42080, ATKyr_1_2G45670, ATKyr_1_3G55550, ATKyr_1_2G11490, ATKyr_1_2G22600, ATKyr_1_4G46230, ATKyr_1_1G51510, ATKyr_1_3G21670, ATKyr_1_3G50970, ATKyr_1_CG10260, ATKyr_1_1G59830, ATKyr_1_CG10390, ATKyr_1_5G38030, ATKyr_1_CG10510, ATKyr_1_5G38010, ATKyr_1_5G38020, ATKyr_1_CG10600, ATKyr_1_1G38610